AGORA2 Escherichia coli P12b: Ascorbate and aldarate metabolism
Organism: Escherichia coli P12b
6 reactions and 5 genes.

1. L-ascorbate 6-phosphate lactonase, EC 3.1.1.-
   L-ascorbate-6-phosphate + H2O => 3-keto-L-gulonate-6-phosphate + H+  (cytosol)
   Genes: Escherichia_coli_P12b__.RAST.CDS.4810

2. galactarate dehydratase, EC 4.2.1.42
   D-Galactarate => 5-Dehydro-4-deoxy-D-glucarate + H2O  (cytosol)
   Genes: Escherichia_coli_P12b__.RAST.CDS.3661 or Escherichia_coli_P12b__.RAST.CDS.3662

3. 5-dehydro-4-deoxyglucarate aldolase, EC 4.1.2.20
   5-Dehydro-4-deoxy-D-glucarate => 2-Hydroxy-3-oxopropanoate + Pyruvate  (cytosol)
   Genes: Escherichia_coli_P12b__.RAST.CDS.3658

4. 2-dehydro-3-deoxyglucarate aldolase (EC 4.1.2.20)
   2-Hydroxy-3-oxopropanoate + Pyruvate <=> 2-Dehydro-3-deoxy-D-glucarate  (cytosol)
   Genes: Escherichia_coli_P12b__.RAST.CDS.3658

5. glucarate dehydratase, EC 4.2.1.40
   D-glucarate(2-) => 5-Dehydro-4-deoxy-D-glucarate + H2O  (cytosol)
   Genes: Escherichia_coli_P12b__.RAST.CDS.3248

6. D-glucarate hydro-lyase, EC 4.2.1.40
   D-glucarate(2-) => 2-Dehydro-3-deoxy-D-glucarate + H2O  (cytosol)
   Genes: Escherichia_coli_P12b__.RAST.CDS.3248

Genes: Escherichia_coli_P12b__.RAST.CDS.3658, Escherichia_coli_P12b__.RAST.CDS.4810, Escherichia_coli_P12b__.RAST.CDS.3661, Escherichia_coli_P12b__.RAST.CDS.3662, Escherichia_coli_P12b__.RAST.CDS.3248